AGORA 1.03 Bacteroides cellulosilyticus DSM 14838, a genome-scale metabolic model of Bacteroides cellulosilyticus DSM 14838: subsystems with one or two reactions

- 4-nitrophenyl phosphate(2-) + H2O -> H+ + phosphate + 4-Hydroxynitrobenzene, p-Nitrophenol in the cytosol. 4-Nitrophenyl phosphate phosphohydrolase, encoded by (537012.5.peg.1023 and 537012.5.peg.1024) or 537012.5.peg.3221.
Subsystem: Aminobenzoate degradation

- L-allysine -> H2O + H+ + 1-piperideine-6-carboxylate in the cytosol. 2-Aminoadipate 6-semialdehyde (EC 1.2.1.31, 1.4.1.18), no gene assigned.
Subsystem: Tropane, piperidine and pyridine alkaloid biosynthesis

- (2-Aminoethyl)phosphonate + pyruvate -> L-alanine + Phosphonoacetaldehyde in the cytosol. 2 aminoethylphosphonate pyruvate transaminase, encoded by 537012.5.peg.4343.
Subsystem: Phosphonate and phosphinate metabolism

- methanol + NAD+ <-> formaldehyde + H+ + NADH in the cytosol. Alcohol Dehydrogenase (Methanol) (EC 1.1.1.244), no gene assigned.
- CO2 + H2O <-> H+ + Bicarbonate in the cytosol. Carboxylic Acid Dissociation, no gene assigned.
Subsystem: Miscellaneous

- formaldehyde + H2O + NAD+ -> Formate + 2 H+ + NADH in the cytosol. aldehyde dehydrogenase (formaldehyde, NAD) (EC 1.2.1.46), no gene assigned.
- CoM-S-S-CoB + Dihydromethanophenazine <-> Coenzyme B + Coenzyme M + Methanophenazine in the cytosol. Coenzyme B:coenzyme M:methanophenazine oxidoreductase, encoded by 537012.5.peg.4688 and 537012.5.peg.4689.
Subsystem: Methane metabolism

- L-cysteinylglycine + H2O -> L-cysteine + Glycine in the cytosol. Alanyl Aminopeptidase (Cys-Gly) (EC 3.4.11.1, 3.4.11.2, 3.4.11.23), encoded by 537012.5.peg.2397 or 537012.5.peg.2734 or 537012.5.peg.3909 or 537012.5.peg.4654 or 537012.5.peg.698.
Subsystem: Glutathione metabolism

- L-aspartate(1-) + H+ -> beta-alanine + CO2 in the cytosol. Aspartate 1-Decarboxylase (EC 4.1.1.11, 4.1.1.15), encoded by 537012.5.peg.3016.
Subsystem: beta-Alanine metabolism

- Carbamate + 2 H+ <-> CO2 + Ammonium in the cytosol. carbamate hydro-lyase, no gene assigned.
- 2 H+ [extracellular space] + 3 Menaquinol 8 [cytosol] + Nitrite [extracellular space] -> 2 H2O [extracellular space] + 3 Menaquinone 8 [cytosol] + Ammonium [extracellular space]. Ammonia-forming cytochrome c nitrite reductase, periplasmic (Menaquinol), encoded by BACCELL_02840 and BACCELL_02841 and BACCELL_02842 and BACCELL_02843 and BACCELL_02844.
Subsystem: Nitrogen metabolism

- 2-Carboxy-2,5-dihydro-5-oxofuran-2-acetate + H+ -> 5-Oxo-4,5-dihydrofuran-2-acetate + CO2 in the cytosol. 4-carboxymuconolactone decarboxylase (EC 4.1.1.44), encoded by 537012.5.peg.1037.
Subsystem: Benzoate degradation

- Dimethylallyl diphosphate + Isopentenyl diphosphate -> Geranyl diphosphate + Diphosphate in the cytosol. Dimethylallyltranstransferase (EC 2.5.1.1), encoded by 537012.5.peg.1532 or 537012.5.peg.833.
- Geranyl diphosphate + Isopentenyl diphosphate -> Farnesyl diphosphate + Diphosphate in the cytosol. Geranyltranstransferase (EC 2.5.1.10), encoded by 537012.5.peg.1532 or 537012.5.peg.833.
Subsystem: Cholesterol metabolism

- dTTP + D-Glucose 1-phosphate + H+ -> dTDP-glucose(2-) + Diphosphate in the cytosol. Glucose-1-Phosphate Thymidylyltransferase (EC 2.7.7.24), encoded by 537012.5.peg.4089 or 537012.5.peg.4919.
- dTDP-glucose(2-) -> dTDP-4-dehydro-6-deoxy-alpha-D-glucose(2-) + H2O in the cytosol. DTDPglucose 4, 6-Dehydratase (EC 4.2.1.46), encoded by 537012.5.peg.4020 or 537012.5.peg.4918.
Subsystem: Nucleotide sugar metabolism

- L-Glutamyl-tRNA(Glu) + H+ + NADPH -> L-Glutamate 1-semialdehyde + NADP+ + tRNA (Glu) in the cytosol. glutamyl-tRNA reductase (EC 1.2.1.70), no gene assigned.
- ATP + L-glutamate(1-) + tRNA (Glu) -> AMP + L-Glutamyl-tRNA(Glu) + Diphosphate in the cytosol. Glutamyl-tRNA synthetase (EC 6.1.1, 6.1.1.17, 6.1.1.24), encoded by 537012.5.peg.2354.
Subsystem: tRNA Charging

- GTP + H2O -> 7,8-dihydroneopterin 3-triphosphate(4-) + Formate + H+ in the cytosol. GTP Cyclohydrolase I (EC 3.5.4.16), encoded by 537012.5.peg.681.
Subsystem: Tetrahydrobiopterin metabolism

- Isopentenyl diphosphate <-> Dimethylallyl diphosphate in the cytosol. Isopentenyl-Diphosphate D-Isomerase (EC 5.3.3.2), encoded by 537012.5.peg.991 and 537012.5.peg.992.
Subsystem: Squalene and cholesterol synthesis

- H2O + Phosphonoacetaldehyde -> acetaldehyde + phosphate in the cytosol. phosphonoacetaldehyde hydrolase, encoded by 537012.5.peg.4342.
Subsystem: Aminophosphonate metabolism

- ATP + Lipoate <-> lipoyl-AMP(1-) + Diphosphate in the cytosol. RE1944 (EC 2.7.7.63, 6.3.1.20), encoded by 537012.5.peg.3.
Subsystem: Lipoate metabolism

- ATP + GTP + H2O + sulfate -> 5-adenylyl sulfate(2-) + GDP + phosphate + Diphosphate in the cytosol. Sulfate adenyltransferase (EC 2.7.7.4), encoded by 537012.5.peg.4448 and 537012.5.peg.4449.
- H+ + NADPH + Oxidized thioredoxin <-> NADP+ + Reduced thioredoxin in the cytosol. Thioredoxin reductase (EC 1.8.1.9), encoded by 537012.5.peg.3126.
Subsystem: Sulfur metabolism